Pathway: Novobiocin biosynthesis - Listeria monocytogenes J0161
KEGG pathway lmj00401
Organism: Listeria monocytogenes J0161 (Prokaryotes > Bacteria > Bacilli > Listeria)
Genes are placed on KEGG's reference pathway by orthology. The organism may not use every step.
Class: Metabolism > Biosynthesis of other secondary metabolites

[Reactions]
L-Tyrosine <=> 3-(4-Hydroxyphenyl)pyruvate. L-Tyrosine + 2-Oxoglutarate <=> 3-(4-Hydroxyphenyl)pyruvate + L-Glutamate (R00734, EC 2.6.1.1, 2.6.1.9). Catalysed by aspartate aminotransferase: LMOG_01344; histidinol-phosphate aminotransferase: LMOG_01316.
Prephenate => 3-(4-Hydroxyphenyl)pyruvate. Prephenate + NAD+ <=> 3-(4-Hydroxyphenyl)pyruvate + CO2 + NADH + H+ (R01728, EC 1.3.1.12). Catalysed by prephenate dehydrogenase: LMOG_01317.
